EX_glcn_e10.0-EX_tyr__L_e15.0Context_Model (extrevaro/e-merlin): Glycine and Serine Metabolism
Organism: Escherichia coli str. K-12 substr. MG1655
4 reactions and 7 genes.
The model file names no subsystems; reactions are grouped by the subsystem or pathway that their identifiers have in BiGG, VMH, KEGG or MetaCyc, so a group may be only a fragment of its pathway.

1. Glycine hydroxymethyltransferase, reversible, EC 2.1.2.1
   L-Serine + 5,6,7,8-Tetrahydrofolate <-> Glycine + H2O + 5,10-Methylenetetrahydrofolate  (cytosol)
   Genes: glyA

2. Glycerate kinase, EC 2.7.1.165, 2.7.1.31
   ATP C10H12N5O13P3 + (R)-Glycerate -> D-Glycerate 2-phosphate + ADP C10H12N5O10P2 + H+  (cytosol)
   Genes: garK

3. Phospho-L-serine phosphatase (periplasmic), EC 3.1.3.3
   H2O + O-Phospho-L-serine -> Phosphate + L-Serine  (periplasm)
   Genes: aphA

4. L-serine deaminase, EC 4.3.1.15, 4.3.1.17, 4.3.1.19
   L-Serine -> Ammonium + Pyruvate  (cytosol)
   Genes: sdaA or sdaB or tnaA or tdcG

Genes: glyA, garK, aphA, sdaA, sdaB, tnaA, tdcG